PHAs Metabolism in an organism or community that the file does not name
Subsystem of model_1 (rafaefarrukh/BSc_Thesis), a genome-scale metabolic model of an organism or community that the file does not name. It holds 3 reactions and 1 gene.
The model file names no subsystems; reactions are grouped by the subsystem or pathway that their identifiers have in BiGG, VMH, KEGG or MetaCyc, so a group may be only a fragment of its pathway.

1. 3 hydroxyacyl Coa dehydratase   3R  3 hydroxyhexanoyl CoA
   (R)-Hydroxyhexanoyl-CoA <=> H2O + Trans-Hex-2-enoyl-CoA  (cytosol)
   Genes: BHNFPM_02896

2. 3R  3 Hydroxyacyl CoANADP oxidoreductase, EC 1.1.1.36
   3-Oxooctanoyl-CoA + H+ + NADPH <=> (R)-Hydroxyoctanoyl-CoA + NADP+  (cytosol)

3. 3 hydroxyacyl Coa dehydratase   3R  3 hydroxyoctanoyl CoA
   (R)-Hydroxyoctanoyl-CoA <=> H2O + Trans-Oct-2-enoyl-CoA  (cytosol)
   Genes: BHNFPM_02896